Path2Models BMID000000141111: Riboflavin metabolism
Organism: Zunongwangia profunda (strain DSM 18752 / CCTCC AB 206139 / SM-A87)
9 reactions and 5 genes.
The model assigns no subsystems; reactions are grouped by the KEGG pathway of their KEGG reaction, so a group may be only a fragment of its pathway. Arrows are two-way because the pipeline did not curate directions.

- H(+) + ATP + flavin mononucleotide <=> diphosphate(3-) + FAD in the intracellular. ATP:FMN adenylyltransferase (EC 2.7.7.2), encoded by ZPR_RS02165 [ZPR_0451]. KEGG R00161.
- 3 H2O + GTP <=> 2 H(+) + diphosphate(3-) + formate + 2,5-diamino-4-hydroxy-6-(5-phosphonatoribosylamino)pyrimidine(3-) in the intracellular. GTP 7,8-8,9-dihydrolase (diphosphate-forming) (EC 3.5.4.25), encoded by ribB [ZPR_2864]. KEGG R00425.
- H(+) + H2O + 2,5-diamino-4-hydroxy-6-(5-phosphonatoribosylamino)pyrimidine(3-) <=> NH4(+) + 5-amino-6-(5-phospho-D-ribosylamino)uracil in the intracellular. 2,5-Diamino-6-hydroxy-4-(5-phosphoribosylamino)-pyrimidine 2-aminohydrolase (EC 3.5.4.26), encoded by ribD [ZPR_3586]. KEGG R03459.
- H(+) + 5-amino-6-(5-phospho-D-ribosylamino)uracil + NADPH <=> 5-amino-6-(5-phospho-D-ribitylamino)uracil + NADP(+) in the intracellular. 5-amino-6-(5-phosphoribitylamino)uracil:NADP+ 1'-oxidoreductase (EC 1.1.1.193), encoded by ribD [ZPR_3586]. KEGG R03458.
- H(+) + 1-deoxy-L-glycero-tetrulose 4-phosphate + formate <=> D-ribulose 5-phosphate(2-) in the intracellular. D-ribulose 5-phosphate formate-lyase (L-3,4-dihydroxybutan-2-one 4-phosphate-forming) (EC 4.1.99.12), encoded by ribB [ZPR_2864]. KEGG R07281.
- H(+) + flavin mononucleotide + ADP <=> riboflavin + ATP in the intracellular. ATP:riboflavin 5'-phosphotransferase (EC 2.7.1.26), encoded by ZPR_RS02165 [ZPR_0451]. KEGG R00549.
- H(+) + riboflavin + 5-amino-6-(D-ribitylamino)uracil <=> H(+) + 2 6,7-dimethyl-8-(1-D-ribityl)lumazine in the intracellular. 6,7-Dimethyl-8-(1-D-ribityl)lumazine:6,7-dimethyl-8-(1-D-ribityl)lumazine 2,3-butanediyltransferase (EC 2.5.1.9), encoded by ZPR_RS21925 [ZPR_4626]. KEGG R00066.
- H(+) + 6,7-dimethyl-8-(1-D-ribityl)lumazine + 2 H2O + phosphate <=> H(+) + 1-deoxy-L-glycero-tetrulose 4-phosphate + 5-amino-6-(D-ribitylamino)uracil in the intracellular. 5-amino-6-(D-ribitylamino)uracil butanedionetransferase (EC 2.5.1.78, 2.5.1.9), encoded by ribH [ZPR_1456]. KEGG R04457.
- H(+) + CDP + flavin mononucleotide <=> riboflavin + CTP(3-) in the intracellular. CTP:riboflavin 5'-phosphotransferase (EC 2.7.1.161), encoded by ZPR_RS02165 [ZPR_0451]. KEGG R08574.